Phosphatidylcholine Biosynthesis PC(22:0/20:4(8Z,11Z,14Z,17Z)) (SMP0014813, PW015684)

Organism: Homo sapiens
Category: Metabolite Pathway / Metabolic

Summary:
Phosphatidylcholines (PC) are a class of phospholipids that incorporate a phosphocholine headgroup into a diacylglycerol backbone. They are the most abundant phospholipid in eukaryotic cell membranes and has both structural and signalling roles. In eukaryotes, there exist two phosphatidylcholine biosynthesis pathways: the Kennedy pathway and the methylation pathway. The Kennedy pathway begins with the direct phosphorylation of free choline into phosphocholine followed by conversion into CDP-choline and subsequently phosphatidylcholine. It is the major synthesis route in animals. The methylation pathway involves the 3 successive methylations of phosphatidylethanolamine to form phosphatidylcholine. The first reaction of the Kennedy pathway involves the cytosol-localized enzyme choline/ethanolamine kinase catalyzing the conversion of choline into phosphocholine. Second, choline-phosphate cytidylyltransferase, localized to the endoplasmic reticulum membrane, catalyzes the conversion of phosphocholine to CDP-choline. Last, choline/ethanolaminephosphotransferase catalyzes phosphatidylcholine biosynthesis from CDP-choline. It requires either magnesium or manganese ions as cofactors. A parallel Kennedy pathway forms phosphatidylethanolamine from ethanolamine - the only difference being a different enzyme, ethanolamine-phosphate cytidylyltransferase, catalyzing the second step. Phosphatidylethanolamine is also synthesized from phosphatidylserine in the mitochondrial membrane by phosphatidylserine decarboxylase. Phosphatidylethanolamine funnels into the methylation pathway in which phosphatidylethanolamine N-methyltransferase (PEMT) then catalyzes three sequential N-methylation steps to convert phosphatidylethanolamine to phosphatidylcholine. PEMT uses S-adenosyl-L-methionine as a methyl donor.

Reactions:
1. PS(22:0/20:4(8Z,11Z,14Z,17Z)) => Carbon dioxide + PE(22:0/20:4(8Z,11Z,14Z,17Z)); enzyme: Phosphatidylserine decarboxylase proenzyme (PISD)
2. PE(22:0/20:4(8Z,11Z,14Z,17Z)) + S-Adenosylmethionine => S-Adenosylhomocysteine + PE-NMe(22:0/20:4(8Z,11Z,14Z,17Z)); enzyme: Phosphatidylethanolamine N-methyltransferase (PEMT)
3. PE-NMe(22:0/20:4(8Z,11Z,14Z,17Z)) + S-Adenosylmethionine => S-Adenosylhomocysteine + PE-NMe2(22:0/20:4(8Z,11Z,14Z,17Z)); enzyme: Phosphatidylethanolamine N-methyltransferase (PEMT); EC 2.1.1.71
4. PE-NMe2(22:0/20:4(8Z,11Z,14Z,17Z)) + S-Adenosylmethionine => S-Adenosylhomocysteine + PC(22:0/20:4(8Z,11Z,14Z,17Z)); enzyme: Phosphatidylethanolamine N-methyltransferase (PEMT); EC 2.1.1.71
5. Ethanolamine + Adenosine triphosphate => Adenosine diphosphate + Hydrogen Ion + O-Phosphoethanolamine; enzyme: Choline kinase alpha (CHKA); EC 2.7.1.82
6. Cytidine triphosphate + O-Phosphoethanolamine => CDP-Ethanolamine + Pyrophosphate; enzyme: Ethanolamine-phosphate cytidylyltransferase (PCYT2); EC 2.7.7.14
7. CDP-Ethanolamine + DG(22:0/20:4(8Z,11Z,14Z,17Z)/0:0) => Cytidine monophosphate + PE(22:0/20:4(8Z,11Z,14Z,17Z)); enzyme: Choline/ethanolaminephosphotransferase 1 (CEPT1)
8. Choline + Adenosine triphosphate => Adenosine diphosphate + Phosphorylcholine; enzyme: Choline kinase alpha (CHKA)
9. Cytidine triphosphate + Phosphorylcholine => CDP-Choline + Pyrophosphate; enzyme: Choline-phosphate cytidylyltransferase A (PCYT1A); EC 2.7.7.15
10. CDP-Choline + DG(22:0/20:4(8Z,11Z,14Z,17Z)/0:0) => Cytidine monophosphate + Hydrogen Ion + PC(22:0/20:4(8Z,11Z,14Z,17Z)); enzyme: Choline/ethanolaminephosphotransferase 1 (CEPT1)

Proteins:
Phosphatidylethanolamine N-methyltransferase (PEMT, Q9UBM1); Phosphatidylserine decarboxylase proenzyme (PISD, Q9UG56); Ethanolamine-phosphate cytidylyltransferase (PCYT2, Q99447); Choline/ethanolaminephosphotransferase 1 (CEPT1, Q9Y6K0); Choline kinase alpha (CHKA, P35790); Choline-phosphate cytidylyltransferase A (PCYT1A, P49585)

Metabolites:
Adenosine diphosphate; Adenosine triphosphate; CDP-Choline; CDP-Ethanolamine; Carbon dioxide; Choline; Cytidine monophosphate; Cytidine triphosphate; DG(22:0/20:4(8Z,11Z,14Z,17Z)/0:0); Ethanolamine; Hydrogen Ion; O-Phosphoethanolamine; PC(22:0/20:4(8Z,11Z,14Z,17Z)); PE(22:0/20:4(8Z,11Z,14Z,17Z)); PE-NMe(22:0/20:4(8Z,11Z,14Z,17Z)); PE-NMe2(22:0/20:4(8Z,11Z,14Z,17Z)); PS(22:0/20:4(8Z,11Z,14Z,17Z)); Phosphorylcholine; Pyrophosphate; S-Adenosylhomocysteine; S-Adenosylmethionine

References:
PMID 19915674, PMID 22791820, PMID 10893425, PMID 24387990, PMID 24387991, PMID 7918629, PMID 9083101, PMID 14702039